KBase model GCF_000014125.1: Vitamin B6 metabolism
Organism: Clostridium novyi NT
4 reactions and 4 genes.
The model file names no subsystems; reactions are grouped by the subsystem or pathway that their identifiers have in BiGG, VMH, KEGG or MetaCyc, so a group may be only a fragment of its pathway.

reaction | equation | compartment | EC | gene rule | PMID
rxn01331_c0: D-erythrose 4-phosphate:NAD+ oxidoreductase | H2O + NAD + D-Erythrose4-phosphate => NADH + 2 H+ + 4-Phosphoerythronate | cytosol | 1.2.1.72 | gap [NT01CX_RS02665] | -
rxn03951_c0: NAD-dependent threonine 4-phosphate dehydrogenase | NAD + 4-(Phosphonooxy)-threonine <=> NADH + H+ + 2-Amino-3-oxo-4-phosphonooxybutyrate | cytosol | 1.1.1.262 | pdxA [NT01CX_RS10795] | -
rxn03446_c0: O-Phospho-4-hydroxy-L-threonine phospho-lyase (adding water) | H2O + 4-(Phosphonooxy)-threonine => Phosphate + 4-Hydroxy-L-threonine | cytosol | 4.2.3.1 | thrC [NT01CX_RS00155] | -
rxn05144_c0: Pyridoxal 5-phosphate synthase | L-Glutamine + Glyceraldehyde3-phosphate + D-Ribulose5-phosphate => 3 H2O + Phosphate + Pyridoxal phosphate + L-Glutamate + H+ | cytosol | - | pdxS [NT01CX_RS02115] | -